Terpenoid backbone biosynthesis in Streptococcus mutans 2VS1
Subsystem of AGORA2 Streptococcus mutans 2VS1, a genome-scale metabolic model of Streptococcus mutans 2VS1, version 2.01. It holds 6 reactions and 3 genes.

1. 4-(cytidine 5-diphospho)-2-C-methyl-D-erythritol kinase, EC 2.7.1.148
   4-(cytidine 5-diphospho)-2-C-methyl-D-erythritol + ATP => 2-phospho-4-(cytidine 5-diphospho)-2-C-methyl-D-erythritol + ADP + H+  (cytosol)
   Genes: SMU41_RS01775
   MetaNetX MNXR1102

2. Hexaprenyl-pyrophosphate-synthase, EC 2.5.1.83
   Farnesyl diphosphate + 3 Isopentenyl diphosphate => all-trans-Hexaprenyl diphosphate + 3 Diphosphate  (cytosol)
   MetaNetX MNXR57406

3. trans-hexaprenyltranstransferase, EC 2.5.1.30
   all-trans-Hexaprenyl diphosphate + Isopentenyl diphosphate => all-trans-Heptaprenyl diphosphate + Diphosphate  (cytosol)
   MetaNetX MNXR69238

4. all-trans-Heptaprenyltransferase, EC 2.5.1.90
   all-trans-Heptaprenyl diphosphate + Isopentenyl diphosphate => all-trans-Octaprenyl diphosphate + Diphosphate  (cytosol)
   MetaNetX MNXR74518

5. dimethylallyl-diphosphate:leachianone-G 2-dimethylallyltransferase
   Dimethylallyl diphosphate + Leachianone G <=> Diphosphate + Sophoraflavanone G  (cytosol)
   Genes: SMU41_RS05945

6. S-prenyl-L-cysteine:oxygen oxidoreductase
   H2O + O2 + Prenyl-L-cysteine => L-cysteine + Hydrogen peroxide + Prenal  (cytosol)
   Genes: msrA

Genes: SMU41_RS01775, SMU41_RS05945, msrA